EintestinalisATCC50506 (maureencarey/paradigm): Purine and Pyrimidine Biosynthesis
Organism: an organism or community that the file does not name
6 reactions and 7 genes.
The model file names no subsystems; reactions are grouped by the subsystem or pathway that their identifiers have in BiGG, VMH, KEGG or MetaCyc, so a group may be only a fragment of its pathway.

reaction | equation | compartment | EC | gene rule | PMID
3  5  cyclic nucleotide phosphodiesterase | 3 5 Cyclic CMP + H2O → CMP + H+ | cytoplasm | - | Eint_090750-t26_1-p1 | -
CTP synthase (glutamine) | ATP + L-Glutamine + H2O + UTP → ADP + CTP + L-Glutamate + 2 H+ + Phosphate | cytoplasm | 6.3.4.2 | Eint_110330-t26_1-p1 or Eint_110750-t26_1-p1 | -
Guanylate kinase  GMPdATP | DATP + GMP → DADP + GDP | cytoplasm | 2.7.4.8 | Eint_011150-t26_1-p1 | -
3  5  cyclic nucleotide phosphodiesterase | 3 5 Cyclic IMP + H2O → H+ + IMP | cytoplasm | - | Eint_090750-t26_1-p1 | -
3  5  cyclic nucleotide phosphodiesterase | 3 5 Cyclic dAMP + H2O → DAMP + H+ | cytoplasm | 3.1.4.17 | Eint_090750-t26_1-p1 | -
YUMP synthetase | Alpha-D-Ribose 5-phosphate + Uracil → H2O + Pseudouridine 5 phosphate C9H11N2O9P | cytoplasm | - | Eint_040840-t26_1-p1 or Eint_051060-t26_1-p1 or Eint_111500-t26_1-p1 | -

Genes: Eint_090750-t26_1-p1, Eint_110330-t26_1-p1, Eint_110750-t26_1-p1, Eint_011150-t26_1-p1, Eint_040840-t26_1-p1, Eint_051060-t26_1-p1, Eint_111500-t26_1-p1